Reactions with no subsystem in Bifidobacterium pseudolongum subsp. Pseudolongum DSM 20099
Subsystem of AGORA 1.03 Bifidobacterium pseudolongum subsp. Pseudolongum DSM 20099, a genome-scale metabolic model of Bifidobacterium pseudolongum subsp. Pseudolongum DSM 20099. It holds 3 reactions and 6 genes.

1. ATP synthase (four protons for one ATP)
   ADP [cytosol] + 4 proton [extracellular space] + hydrogenphosphate [cytosol] → ATP [cytosol] + Water [cytosol] + 3 proton [cytosol]
   Genes: g.239965.CDS.1080 and unknown gene and g.239965.CDS.1348 and g.239965.CDS.1294 and g.239965.CDS.1002 and unknown genes and g.239965.CDS.1406 and unknown gene

2. ferredoxin oxidoreductase
   Reduced ferredoxin + Nicotinamide adenine dinucleotide phosphate ⇌ Oxidized ferredoxin + proton + Nicotinamide adenine dinucleotide phosphate - reduced  (cytosol)
   Genes: g.239965.CDS.1220

3. biomass455
   0.0030965 10-Formyltetrahydrofolate + 0.0030965 2-Demethylmenaquinone 8 + 0.0030965 5-Methyltetrahydrofolate + 0.0030965 acyl carrier protein + 0.025011 Peptidoglycan polymer (n subunits) + 0.0030965 Adenosylcobalamin + 0.42793 L-alanine + 0.0030965 S-Adenosyl-L-methionine + 0.2467 L-argininium(1+) + 0.20083 L-asparagine + 0.20083 L-aspartate(1-) + 40.1102 ATP + 0.0030965 calcium(2+) + 0.0030965 Chloride + 0.010648 cardiolipin (tetraoctadecanoyl, n-C18:0) + 0.010648 cardiolipin (14-methyl-hexadecanoyl, anteiso-C17) + 0.010648 cardiolipin (15-methyl-hexadecanoyl, iso-C17) + 0.0030965 Coenzyme A + 0.0030965 Co2+ + 0.025011 core oligosaccharide lipid A + 0.084104 CTP + 0.0030965 Cu2+ + 0.076146 L-cysteine + 0.011834 dATP + 0.020203 dCTP + 0.020203 dGTP + DNA replication + 0.011834 dTTP + 0.0030965 Flavin adenine dinucleotide oxidized + 0.0030965 Fe2+ + 0.0030965 Fe3+ + 0.21909 L-glutamine + 0.21909 L-glutamate(1-) + 0.50987 Glycine + 0.0030965 Reduced glutathione + 0.13541 GTP + 35.5403 Water + 0.079264 L-histidine + 0.2418 L-isoleucine + 0.0030965 potassium + 0.37539 L-leucine + 0.28544 L-lysinium(1+) + 0.1278 L-methionine + 0.0030965 magnesium + 0.0030965 Mn2+ + 0.0030965 Menaquinone 8 + 0.0030965 Nicotinamide adenine dinucleotide + 0.0030965 Nicotinamide adenine dinucleotide phosphate + 0.010648 phosphatidylethanolamine (dioctadecanoyl, n-C18:0) + 0.010648 Phosphatidylethanolamine (14-methyl-hexadecanoyl, anteiso-C17) + 0.010648 Phosphatidylethanolamine (15-methyl-hexadecanoyl, iso-C17) + 0.010648 Phosphatidylglycerol (dioctadecanoyl, n-C18:0) + 0.010648 Phosphatidylglycerol (14-methyl-hexadecanoyl, anteiso-C17) + 0.010648 Phosphatidylglycerol (15-methyl-hexadecanoyl, iso-C17) + 0.15452 L-phenylalanine + 0.0030965 Protoheme + 0.18435 L-proline + Protein biosynthesis + 0.0030965 Putrescine + 0.0030965 Pyridoxal 5-phosphate + 0.0030965 Ubiquinone-8 + 0.0030965 Riboflavin + RNA transcription + 0.17946 L-serine + 0.0030965 Siroheme + 0.0030965 sulfate + 0.0030965 Spermidine + 0.0030965 5,6,7,8-Tetrahydrofolate + 0.0030965 Thiamine diphosphate + 0.21107 L-threonine + 0.047202 L-tryptophan + 0.12068 L-tyrosine + 0.025011 Undecaprenyl diphosphate + 0.090832 UTP + 0.35223 L-valine + 0.0030965 Zinc → 0.025011 Peptidoglycan polymer (n-1 subunits) + 40 ADP + 0.0030965 apoprotein + Produced biomass + 0.0030965 Cobinamide + 0.0030965 5,6-Dimethylbenzimidazole + 40 proton + 39.9969 hydrogenphosphate + 0.48459 Diphosphate  (cytosol)

Genes: g.239965.CDS.1080, g.239965.CDS.1348, g.239965.CDS.1294, g.239965.CDS.1002, g.239965.CDS.1406, g.239965.CDS.1220